One subsystem of AGORA2 Acinetobacter junii NIPH 182, a genome-scale metabolic model of Acinetobacter junii NIPH 182, version 2.01: 18 reactions and 25 genes.

1. L-aspartate oxidase, EC 1.4.3.16
   L-aspartate + H2O + O2 => Hydrogen peroxide + Ammonium + Oxaloacetate  (cytosol)
   Genes: WP_004953071.1 or F949_RS06415
   MetaNetX MNXR81763

2. L-aspartate oxidase, EC 1.4.3.16
   L-aspartate + Fumarate => H+ + Iminoaspartate + Succinate  (cytosol)

3. quinolinate synthase, EC 4.1.99.-
   Dihydroxyacetone phosphate + Iminoaspartate => 2 H2O + phosphate + quinolinate(2-)  (cytosol)
   Genes: 1217665.3.899.peg
   MetaNetX MNXR84092

4. Nicotinate-Nucleotide Diphosphorylase (Carboxylating), EC 2.4.2.19
   2 H+ + 5-Phospho-alpha-D-ribose 1-diphosphate + quinolinate(2-) => CO2 + Nicotinate D-ribonucleotide + Diphosphate  (cytosol)
   Genes: 1217665.3.2758.peg
   Rhea 12736; KEGG R03348; MetaNetX MNXR101980

5. Nicotinate-Nucleotide Adenylyltransferase, EC 2.7.7.1, 2.7.7.18
   ATP + H+ + Nicotinate D-ribonucleotide => Deamino-NAD+ + Diphosphate  (cytosol)
   Genes: 1217665.3.1221_6.peg
   Rhea 22863; KEGG R03005; MetaNetX MNXR101978

6. NAD synthase (nh3), EC 6.3.1.5, 6.3.5.1
   ATP + Deamino-NAD+ + Ammonium => AMP + H+ + NAD+ + Diphosphate  (cytosol)
   Genes: 1217665.3.1048.peg
   Rhea 21191; KEGG R00189; MetaNetX MNXR101897

7. NAD Synthase (Glutamine-Hydrolysing), EC 6.3.5.1
   ATP + Deamino-NAD+ + L-glutamine + H2O => AMP + L-glutamate + H+ + NAD+ + Diphosphate  (cytosol)
   Genes: F949_RS05465 or WP_004952996.1
   Rhea 24387; KEGG R00257; MetaNetX MNXR97678

8. Nicotinate-nucleotide dimethylbenzimidazole phosphoribosyltransferase, EC 2.4.2.21
   5,6-Dimethylbenzimidazole + Nicotinate D-ribonucleotide => N1-(5-Phospho-alpha-D-ribosyl)-5,6-dimethylbenzimidazole + H+ + Nicotinate  (cytosol)
   Genes: WP_004954494.1 or F949_RS09810
   MetaNetX MNXR3837

9. NAPRTase, EC 2.4.2.11
   H+ + Nicotinate + 5-Phospho-alpha-D-ribose 1-diphosphate => Nicotinate D-ribonucleotide + Diphosphate  (cytosol)
   Genes: F949_RS02515 or WP_004951160.1 or WP_004952387.1
   MetaNetX MNXR101910

10. Nicotinate D-Ribonucleotide Phosphohydrolase, EC 3.1.3.-, 3.1.3.5
   H2O + Nicotinate D-ribonucleotide => Nicotinate D-ribonucleoside + phosphate  (cytosol)
   Genes: F949_RS01210
   Rhea 30938; KEGG R03346; MetaNetX MNXR102027

11. L-aspartate oxidase, EC 1.4.3.16
   L-aspartate + O2 => Hydrogen peroxide + H+ + Iminoaspartate  (cytosol)
   Genes: 1217665.3.1244.peg
   MetaNetX MNXR81767

12. NAD Kinase, EC 2.7.1.23
   ATP + NAD+ => ADP + H+ + NADP+  (cytosol)
   Genes: F949_RS08605
   Rhea 18632; KEGG R00104; MetaNetX MNXR101882

13. NAD kinase (dTTP), EC 2.7.1.23
   dTTP + NAD+ => dTDP + H+ + NADP+  (cytosol)
   Genes: F949_RS08605
   MetaNetX MNXR94325

14. Nicotinamide Ribotide (NMN) Synthetase, EC 2.4.2.12
   H+ + Nicotinamide + 5-Phospho-alpha-D-ribose 1-diphosphate => NMN + Diphosphate  (cytosol)
   Genes: F949_RS04720
   Rhea 16152; KEGG R01271; MetaNetX MNXR101911

15. nicotinamide-nucleotide adenylyltransferase, EC 2.7.7.1, 2.7.7.18
   ATP + H+ + NMN => NAD+ + Diphosphate  (cytosol)
   Genes: F949_RS06300
   Rhea 21363; KEGG R00137; MetaNetX MNXR95841

16. NMN phosphatase, EC 3.1.3.2
   ADP + H+ + NMN => ATP + N-Ribosylnicotinamide  (cytosol)
   Genes: F949_RS14155
   MetaNetX MNXR4644

17. nicotinamidase, EC 3.5.1.19
   H2O + Nicotinamide => Nicotinate + Ammonium  (cytosol)
   Genes: WP_004951129.1 or F949_RS02440
   MetaNetX MNXR83458

18. NAD(P) transhydrogenase (B-specific), EC 1.6.1.1
   NAD+ + NADPH <=> NADH + NADP+  (cytosol)
   Genes: F949_RS07875 or (F949_RS12155 or F949_RS12160) or F949_RS12165
   MetaNetX MNXR3771

Subsystem: NAD metabolism